One subsystem of A. rectalis H1 (complicatedZ/CGP), a genome-scale metabolic model of an organism or community that the file does not name: 9 reactions and 8 genes.
The model file names no subsystems; reactions are grouped by the subsystem or pathway that their identifiers have in BiGG, VMH, KEGG or MetaCyc, so a group may be only a fragment of its pathway.

- ATP + Toxopyrimidine → ADP + H+ + 4-Amino-5-phosphomethyl-2-methylpyrimidine in the cytosol. ATP:4-amino-5-hydroxymethyl-2-methylpyrimidine 5-phosphotransferase (EC 2.7.1.49), encoded by GPLKCEIE_02772.
- ATP + H+ + 4-Amino-5-phosphomethyl-2-methylpyrimidine → ADP + 4-Amino-2-methyl-5-diphosphomethylpyrimidine in the cytosol. ATP:4-amino-2-methyl-5-phosphomethylpyrimidine phosphotransferase (EC 2.7.4.7), encoded by GPLKCEIE_02772.
- 4-Methyl-5--2-phosphoethyl-thiazole + 4-Amino-2-methyl-5-diphosphomethylpyrimidine → PPi + Thiamine phosphate in the cytosol. 2-methyl-4-amino-5-hydroxymethylpyrimidine-diphosphate:4-methyl-5-(2-phosphoethyl)-thiazole 2-methyl-4-aminopyridine-5-methenyltransferase (EC 2.5.1.3), encoded by GPLKCEIE_02773.
- 2 H+ + 4-Amino-2-methyl-5-diphosphomethylpyrimidine + 2-(2-Carboxy-4-methylthiazol-5-yl)ethyl phosphate → CO2 + PPi + Thiamine phosphate in the cytosol. thiamine-phosphate diphosphorylase (EC 2.5.1.3), encoded by GPLKCEIE_02773.
- S-Adenosyl-L-methionine + AIR ⇌ Formate + L-Methionine + H+ + CO + 4-Amino-5-phosphomethyl-2-methylpyrimidine + 5'-Deoxyadenosine in the cytosol. thiC (gene name) (EC 4.1.99.17), encoded by GPLKCEIE_02771.
- ATP + Thiamin → AMP + TPP + H+ in the cytosol. ATP:thiamine diphosphotransferase (EC 2.7.6.2), encoded by GPLKCEIE_02564.
- Pyruvate + H+ + Glyceraldehyde3-phosphate → CO2 + 1-deoxy-D-xylulose5-phosphate in the cytosol. 1-Deoxy-D-xylulose-5-phosphate pyruvate-lyase (carboxylating) (EC 2.2.1.7), encoded by GPLKCEIE_02019 or GPLKCEIE_02417.
- ATP + 4-Methyl-5--2-hydroxyethyl-thiazole → ADP + H+ + 4-Methyl-5--2-phosphoethyl-thiazole in the cytosol. ATP:4-methyl-5-(2-hydroxyethyl)-thiazole 2-phosphotransferase (EC 2.7.1.50), encoded by GPLKCEIE_02774.
- (2R,5Z)-4-methyl-5-[2-(phosphonatooxy)ethylidene]-2,5-dihydro-1,3-thiazole-2-carboxylate → 2-(2-Carboxy-4-methylthiazol-5-yl)ethyl phosphate in the cytosol. 2-(2-carboxy-4-methylthiazol-5-yl)ethyl phosphate isomerase (EC 5.3.99.10), encoded by GPLKCEIE_00486.

Genes: GPLKCEIE_02773, GPLKCEIE_02772, GPLKCEIE_02564, GPLKCEIE_02019, GPLKCEIE_02417, GPLKCEIE_02774, GPLKCEIE_00486, GPLKCEIE_02771

Subsystem: Thiamine metabolism